Sugar Metabolism in Mycobacterium tuberculosis H37Rv
Subsystem of GSMNTB1_1 (Braden-Griebel/mycogeneexplorer), a genome-scale metabolic model of Mycobacterium tuberculosis H37Rv. It holds 9 reactions and 10 genes.
The model file names no subsystems; reactions are grouped by the subsystem or pathway that their identifiers have in BiGG, VMH, KEGG or MetaCyc, so a group may be only a fragment of its pathway.

reaction | equation | compartment | EC | gene rule | PMID
MALTOKINASE | ATP + MLT → ADP + maltose-1-phosphate | cytosol | - | mak [Rv0127] | -
MLT1P | maltose-1-phosphate → PI + LINEAR-GLUCAN | cytosol | - | glgE [Rv1327c] | -
GLUCANBRANCH | LINEAR-GLUCAN → GLYCOGEN | cytosol | - | glgB [Rv1326c] | - Closed in the default model.
iNJ661_GLCP | PI + GLYCOGEN → G1P | cytosol | - | glgP [Rv1328] | -
iNJ661_GLGC | ATP + H + G1P → PPi + ADP-glucose | cytosol | - | glgC [Rv1213] | - Closed in the default model.
iNJ661_GLCS1 | ADP-glucose → H + ADP + LINEAR-GLUCAN | cytosol | - | glgA [Rv1212c] or Rv3032 | - Closed in the default model.
TREX | GLYCOGEN → MALTODEXTRIN | cytosol | - | treX [Rv1564c] | -
TREY: MNXR86764 | MALTODEXTRIN → MALTOOLIGOSYL-TREHALOSE | cytosol | - | treY [Rv1563c] | -
TREZ | MALTOOLIGOSYL-TREHALOSE → TRE | cytosol | - | treZ [Rv1562c] | -